BiGGr 562_50220: Cofactor and Prosthetic Group Biosynthesis
Organism: Escherichia coli (genome 562.50220)
145 reactions and 133 genes.
The model file names no subsystems; reactions are grouped by the subsystem or pathway that their identifiers have in BiGG, VMH, KEGG or MetaCyc, so a group may be only a fragment of its pathway.

reaction | equation | compartment | EC | gene rule | PMID
3,4-Dihydroxy-2-butanone-4-phosphate synthase | D-ribulose 5-phosphate(2-) → (2S)-2-hydroxy-3-oxobutyl phosphate(2-) + formate + hydron | cytosol | 4.1.99.12 | EKAEDLHP_02370 | -
5-amino-6-(5-phosphoribosylamino)uracil reductase | 5-amino-6-(5-phospho-D-ribosylamino)uracil(2-) + hydron + NADPH(4-) → 5-amino-6-(5-phosphoribitylamino)uracil(2-) + NADP(3-) | cytosol | 1.1.1.193 | EKAEDLHP_00536 | -
pyrimidine phosphatase | 5-amino-6-(5-phosphoribitylamino)uracil(2-) + H2O → 5-amino-6-(D-ribitylamino)uracil + phosphate | cytosol | 3.1.3.-, 3.1.3.104 | EKAEDLHP_00071 or EKAEDLHP_01584 | -
glutathione oxidoreductase | glutathione disulfide(2-) + hydron + NADPH(4-) ⇌ 2 glutathionate(1-) + NADP(3-) | cytosol | 1.8.1.7 | EKAEDLHP_01928 | -
formaldehyde glutathione ligase (spontaneous) | formaldehyde + glutathionate(1-) ⇌ S-(hydroxymethyl)glutathione(1-) | cytosol | 4.4.1.22 | none (spontaneous) | -
formaldehyde dehydrogenase | S-(hydroxymethyl)glutathione(1-) + NAD(1-) ⇌ S-formylglutathionate(1-) + hydron + NADH(2-) | cytosol | 1.1.1, 1.1.1.284 | EKAEDLHP_00589 | -
S-Formylglutathione hydralase | S-formylglutathionate(1-) + H2O → formate + glutathionate(1-) + hydron | cytosol | 3.1.2.12 | EKAEDLHP_03252 or EKAEDLHP_00590 | -
coproporphyrinogen oxidase (O2 required) | coproporphyrinogen III(4-) + 2 hydron + dioxygen → 2 CO2 + 2 H2O + protoporphyrinogen(2-) | cytosol | 1.3.3.3 | EKAEDLHP_02996 | -
protoporphyrinogen oxidase (aerobic) | 1.5 dioxygen + protoporphyrinogen(2-) → 3 H2O + protoporphyrinate | cytosol | 1.3.3.4 | EKAEDLHP_01547 | -
Ferrochelatase | iron(2+) + protoporphyrinate → 2 hydron + ferroheme b(2-) | cytosol | 4.99.1.1 | EKAEDLHP_00473 or EKAEDLHP_03001 or EKAEDLHP_04391 | -
uroporphyrinogen decarboxylase (uroporphyrinogen III) | 4 hydron + uroporphyrinogen III(8-) → 4 CO2 + coproporphyrinogen III(4-) | cytosol | 4.1.1.37 | EKAEDLHP_01386 | -
Oxygen Independent coproporphyrinogen-III oxidase | 2 (S)-S-adenosyl-L-methionine + coproporphyrinogen III(4-) → 2 CO2 + 2 5'-deoxyadenosine + 2 L-methionine + protoporphyrinogen(2-) | cytosol | 1.3.98.3, 1.3.99.22 | EKAEDLHP_01530 | -
5'-deoxyadenosine nuclosidase | 5'-deoxyadenosine + H2O → 5-deoxy-D-ribose + adenine | cytosol | - | EKAEDLHP_00835 | -
protoporphyrinogen oxidase (anaerobic) | 3 fumarate(2-) + protoporphyrinogen(2-) → protoporphyrinate + 3 succinate(2-) | cytosol | 1.3.3.4 | EKAEDLHP_01547 | -
thiamine-phosphate diphosphorylase | 4-amino-2-methyl-5-diphosphonatooxymethylpyrimidine(3-) + 4-methyl-5-(2-phosphonatooxyethyl)thiazole(2-) + hydron → diphosphate(3-) + thiamine(1+) monophosphate(2-) | cytosol | 2.5.1.3 | EKAEDLHP_01390 | -
(L-seryl)adenylate synthase | ATP(4-) + hydron + L-serine ⇌ diphosphate(3-) + L-seryl-AMP | cytosol | - | EKAEDLHP_00327 | -
enterochelin synthase | 3 2,3-dihydroxybenzoyl 5'-adenylate(1-) + 3 L-seryl-AMP → 6 adenosine 5'-monophosphate(2-) + enterobactin + 9 hydron | cytosol | - | EKAEDLHP_00331 | -
phosphopantothenoylcysteine decarboxylase | N-[(R)-4-phosphonatopantothenoyl]-L-cysteinate(3-) + hydron → CO2 + D-pantetheine 4'-phosphate(2-) | cytosol | 4.1.1.36 | EKAEDLHP_01778 | -
pantetheine-phosphate adenylyltransferase | ATP(4-) + hydron + D-pantetheine 4'-phosphate(2-) → 3'-dephospho-CoA(2-) + diphosphate(3-) | cytosol | 2.7.7.3 | EKAEDLHP_01783 | -
dephospho-CoA kinase | ATP(4-) + 3'-dephospho-CoA(2-) → ADP(3-) + coenzyme A(4-) + hydron | cytosol | 2.7.1.24 | EKAEDLHP_00891 | -
ThDP adenylyl transferase | ADP(3-) + hydron + thiamine(1+) diphosphate(3-) → adenosine thiamine triphosphate(2-) + phosphate | cytosol | 2.7.7 | - | -
o-succinylbenzoate-CoA ligase | ATP(4-) + coenzyme A(4-) + 2-succinatobenzoate → adenosine 5'-monophosphate(2-) + diphosphate(3-) + 4-(2-carboxyphenyl)-4-oxobutanoyl-CoA(5-) | cytosol | 6.2.1.26 | EKAEDLHP_03154 | -
1,4-dihydroxy-2-napthoyl-CoA synthase | hydron + 4-(2-carboxyphenyl)-4-oxobutanoyl-CoA(5-) → 1,4-dihydroxy-2-naphthoyl-CoA(4-) + H2O | cytosol | - | EKAEDLHP_03152 | -
1,4-dihydroxy-2-napthoyl-CoA thioesterase | 1,4-dihydroxy-2-naphthoyl-CoA(4-) + H2O → coenzyme A(4-) + 1,4-dihydroxy-2-naphthoate + hydron | cytosol | - | EKAEDLHP_03727 | -
1,4-dihydroxy-2-naphthoate octaprenyltransferase | 1,4-dihydroxy-2-naphthoate + hydron + all-trans-octaprenyl diphosphate(3-) → 2-demethylmenaquinol-8 + CO2 + diphosphate(3-) | cytosol | 2.5.1.74 | EKAEDLHP_01458 | -
S-adenosylmethione:2-demthylmenaquinole methyltransferase (menaquinone 8) | 2-demethylmenaquinol-8 + (S)-S-adenosyl-L-methionine → S-adenosyl-L-homocysteine zwitterion + hydron + menaquinol-8 | cytosol | 2.1.1.163 | EKAEDLHP_01562 | -
nicotinamide-nucleotide adenylyltransferase | ATP(4-) + hydron + NMN(-) → NAD(1-) + diphosphate(3-) | cytosol | 2.7.7.1, 2.7.7.18 | EKAEDLHP_01002 or EKAEDLHP_00274 | -
NAD kinase | ATP(4-) + NAD(1-) → ADP(3-) + hydron + NADP(3-) | cytosol | 2.7.1.23 | EKAEDLHP_02805 | -
2,3-dihydro-2,3-dihydroxybenzoate dehydrogenase | 2,3-dihydroxy-2,3-dihydrobenzoate + NAD(1-) ⇌ 2,3-dihydroxybenzoate + hydron + NADH(2-) | cytosol | 1.3.1.28 | EKAEDLHP_00317 | -
2,3-dihydroxybenzoate adenylate synthase | 2,3-dihydroxybenzoate + ATP(4-) + hydron → 2,3-dihydroxybenzoyl 5'-adenylate(1-) + diphosphate(3-) | cytosol | 2.7.7.58 | EKAEDLHP_00319 | -
1-deoxy-D-xylulose 5-phosphate synthase | glyceraldehyde 3-phosphate(2-) + hydron + pyruvate → CO2 + 1-deoxy-D-xylulose 5-phosphate(2-) | cytosol | 2.2.1.7 | EKAEDLHP_00530 | -
1-deoxy-D-xylulose reductoisomerase | 1-deoxy-D-xylulose 5-phosphate(2-) + hydron + NADPH(4-) → 2-C-methyl-D-erythritol 4-phosphate(2-) + NADP(3-) | cytosol | 1.1.1.267 | EKAEDLHP_00823 | -
2-C-methyl-D-erythritol 4-phosphate cytidylyltransferase | 2-C-methyl-D-erythritol 4-phosphate(2-) + CTP(4-) + hydron → 4-CDP-2-C-methyl-D-erythritol(2-) + diphosphate(3-) | cytosol | 2.7.7.60 | EKAEDLHP_02693 | -
4-(cytidine 5'-diphospho)-2-C-methyl-D-erythritol kinase | 4-CDP-2-C-methyl-D-erythritol(2-) + ATP(4-) → 4-CDP-2-C-methyl-D-erythritol 2-phosphate(4-) + ADP(3-) + hydron | cytosol | 2.7.1.148 | EKAEDLHP_04225 | -
2-C-methyl-D-erythritol 2,4-cyclodiphosphate synthase | 4-CDP-2-C-methyl-D-erythritol 2-phosphate(4-) → 2-C-methyl-D-erythritol 2,4-cyclic diphosphate(2-) + cytidine 5'-monophosphate(2-) | cytosol | 4.6.1.12 | EKAEDLHP_02694 | -
nicotinate-nucleotide diphosphorylase (carboxylating) | 2 hydron + 5-O-phosphonato-alpha-D-ribofuranosyl diphosphate(5-) + quinolinate(2-) → CO2 + nicotinate D-ribonucleotide(2-) + diphosphate(3-) | cytosol | 2.4.2.19 | EKAEDLHP_00886 | -
Nicotinate-nucleotide dimethylbenzimidazole phosphoribosyltransferase | 5,6-dimethylbenzimidazole + nicotinate D-ribonucleotide(2-) → alpha-ribazole 5'-phosphate(2-) + hydron + nicotinate | cytosol | 2.4.2.21 | EKAEDLHP_03429 | -
alpha-ribazole 5-phosphate phosphatase | alpha-ribazole 5'-phosphate(2-) + H2O → phosphate + alpha-ribazole | cytosol | 3.1.3.73 | EKAEDLHP_00275 | -
Adenosylcobalamin 5'-phosphate synthase | adenosylcobinamide guanosyl diphosphate(1-) + alpha-ribazole → cobamamide + guanosine 5'-monophosphate(2-) + hydron | cytosol | 2.7.8.26 | EKAEDLHP_03428 | -
cob(I)alamin adenosyltransferase | ATP(4-) + cob(I)alamin(1-) + hydron ⇌ cobamamide + triphosphate(4-) | cytosol | 2.5.1.17 | EKAEDLHP_04164 | -
Cobinamide adenyltransferase | ATP(4-) + cobinamide + hydron ⇌ adenosylcobinamide + triphosphate(4-) | cytosol | 2.5.1.17 | EKAEDLHP_04164 | -
Adenosyl cobinamide kinase | adenosylcobinamide + ATP(4-) → adenosylcobinamide phosphate(1-) + ADP(3-) + hydron | cytosol | 2.7.1.156 | EKAEDLHP_03427 | -
Adenosyl cobinamide phosphate guanyltransferase | adenosylcobinamide phosphate(1-) + GTP(4-) + hydron → adenosylcobinamide guanosyl diphosphate(1-) + diphosphate(3-) | cytosol | 2.7.7.62 | EKAEDLHP_03427 | -
Octaprenyl-hydroxybenzoate decarboxylase | 4-hydroxy-3-octaprenylbenzoate + hydron → 2-octaprenylphenol + CO2 | cytosol | 4.1.1.98 | EKAEDLHP_02701 and EKAEDLHP_03107 | -
2-Octaprenylphenol hydroxylase (anaerobic) | 2-octaprenylphenol + 2 ATP(4-) + 3 H2O + NAD(1-) → 3-(all-trans-octaprenyl)benzene-1,2-diol + 2 ADP(3-) + 3 hydron + NADH(2-) + 2 phosphate | cytosol | - | - | -
2-octaprenyl-6-hydroxyphenol methylase | 3-(all-trans-octaprenyl)benzene-1,2-diol + (S)-S-adenosyl-L-methionine → 2-methoxy-6-(all-trans-octaprenyl)phenol + S-adenosyl-L-homocysteine zwitterion + hydron | cytosol | 2.1.1.222 | EKAEDLHP_03180 | -
2-octaprenyl-6-methoxyphenol hydroxylase (NADPH) | 2-methoxy-6-(all-trans-octaprenyl)phenol + hydron + NADPH(4-) + dioxygen → 6-methoxy-2-octaprenylhydroquinone + H2O + NADP(3-) | cytosol | - | EKAEDLHP_02528 | -
2-Octaprenyl-6-methoxy-benzoquinol methylase | 6-methoxy-2-octaprenylhydroquinone + (S)-S-adenosyl-L-methionine → 5-methoxy-2-methyl-3-octaprenylhydroquinone + S-adenosyl-L-homocysteine zwitterion + hydron | cytosol | 2.1.1.201 | EKAEDLHP_01562 | -
2-Octaprenyl-3-methyl-6-methoxy-1,4-benzoquinol hydroxylase (anaerobic) | 5-methoxy-2-methyl-3-octaprenylhydroquinone + 2 ATP(4-) + 3 H2O + NAD(1-) → 3-demethylubiquinol-8 + 2 ADP(3-) + 3 hydron + NADH(2-) + 2 phosphate | cytosol | - | - | -
3-Dimethylubiquinonol 3-methyltransferase | 3-demethylubiquinol-8 + (S)-S-adenosyl-L-methionine → S-adenosyl-L-homocysteine zwitterion + hydron + ubiquinol-8 | cytosol | 2.1.1.64 | EKAEDLHP_03180 | -
1-hydroxy-2-methyl-2-(E)-butenyl 4-diphosphate reductase (dmpp) | (2E)-4-hydroxy-3-methylbut-2-enyl diphosphate(3-) + hydron + NADH(2-) → prenyl diphosphate(3-) + H2O + NAD(1-) | cytosol | 1.17.1.2 | EKAEDLHP_00962 | -
dimethylallyltranstransferase | prenyl diphosphate(3-) + isopentenyl diphosphate(3-) → geranyl diphosphate(3-) + diphosphate(3-) | cytosol | 2.5.1.1 | EKAEDLHP_00529 | -
geranyltranstransferase | geranyl diphosphate(3-) + isopentenyl diphosphate(3-) → 2-trans,6-trans-farnesyl diphosphate(3-) + diphosphate(3-) | cytosol | 2.5.1.10 | EKAEDLHP_00529 | -
Undecaprenyl diphosphate synthase | 2-trans,6-trans-farnesyl diphosphate(3-) + 8 isopentenyl diphosphate(3-) → 8 diphosphate(3-) + ditrans,polycis-undecaprenyl diphosphate(3-) | cytosol | 2.5.1, 2.5.1.31, 2.5.1. | EKAEDLHP_00822 | -
Octaprenyl pyrophosphate synthase | 2-trans,6-trans-farnesyl diphosphate(3-) + 5 isopentenyl diphosphate(3-) → all-trans-octaprenyl diphosphate(3-) + 5 diphosphate(3-) | cytosol | 2.5.1.90 | EKAEDLHP_02222 | -
Hydroxybenzoate octaprenyltransferase | 4-hydroxybenzoate + all-trans-octaprenyl diphosphate(3-) → 4-hydroxy-3-octaprenylbenzoate + diphosphate(3-) | cytosol | 2.5.1.39 | EKAEDLHP_01336 | -
isopentenyl-diphosphate D-isomerase | isopentenyl diphosphate(3-) ⇌ prenyl diphosphate(3-) | cytosol | 5.3.3.2 | EKAEDLHP_02546 | -
NAD nucleosidase | H2O + NAD(1-) → ADP-D-ribose(2-) + hydron + nicotinamide | cytosol | 3.2.2.5, 3.2.2.6, 3.5.1.- | - | -
1-hydroxy-2-methyl-2-(E)-butenyl 4-diphosphate reductase (ipdp) | (2E)-4-hydroxy-3-methylbut-2-enyl diphosphate(3-) + hydron + NADH(2-) → H2O + isopentenyl diphosphate(3-) + NAD(1-) | cytosol | 1.17.1.2 | EKAEDLHP_00962 | -
Pyridoxine 5'-phosphate synthase | 1-deoxy-D-xylulose 5-phosphate(2-) + NAD(1-) + 4-(phosphonatooxy)-L-threonine(2-) → CO2 + 2 H2O + hydron + NADH(2-) + pyridoxine 5'-phosphate(2-) + phosphate | cytosol | - | EKAEDLHP_02853 and EKAEDLHP_00938 | -
diaminohydroxyphosphoribosylaminopryrimidine deaminase (25drapp) | 2,5-diamino-6-(1-D-ribosylamino)pyrimidin-4(3H)-one 5'-phosphate(2-) + H2O + hydron → 5-amino-6-(5-phospho-D-ribosylamino)uracil(2-) + ammonium | cytosol | 3.5.4.26 | EKAEDLHP_00536 | -
aspartate 1-decarboxylase | L-aspartate(1-) + hydron → beta-alanine + CO2 | cytosol | 4.1.1.11, 4.1.1.15 | EKAEDLHP_00863 | -
pantothenate synthase | beta-alanine + ATP(4-) + (R)-pantoate → adenosine 5'-monophosphate(2-) + hydron + (R)-pantothenate + diphosphate(3-) | cytosol | 6.3.2.1 | EKAEDLHP_00861 | -
Biotin sulfoxide reductase | biotinate sulfoxide(1-) + hydron + NADPH(4-) → biotinate + H2O + NADP(3-) | cytosol | 1.-.-.- | EKAEDLHP_01871 | -
NADP phosphatase | H2O + NADP(3-) → NAD(1-) + phosphate | cytosol | 3.1.3.-, 3.1.3.1, 3.1.3.2 | - | -
Erythrose 4-phosphate dehydrogenase | D-erythrose 4-phosphate(2-) + H2O + NAD(1-) ⇌ 4-O-phosphonato-D-erythronate(3-) + 2 hydron + NADH(2-) | cytosol | 1.2.1.72 | EKAEDLHP_02509 or EKAEDLHP_03641 or EKAEDLHP_04045 | -
Erythronate 4-phosphate (4per) dehydrogenase | 4-O-phosphonato-D-erythronate(3-) + NAD(1-) ⇌ hydron + NADH(2-) + (R)-3-hydroxy-2-oxo-4-(phosphonatoooxy)butanoate | cytosol | 1.1.1.290 | EKAEDLHP_03098 | -
Biotin sulfoxide reductase | biotinate sulfoxide(1-) + hydron + NADH(2-) → biotinate + H2O + NAD(1-) | cytosol | - | EKAEDLHP_01871 | -
pyridoxine 5'-phosphate oxidase (anaerboic | NAD(1-) + pyridoxine 5'-phosphate(2-) → hydron + NADH(2-) + pyridoxal 5'-phosphate(2-) | cytosol | - | - | -
flavin reductase | hydron + NADPH(4-) + riboflavin → NADP(3-) + 1,5-dihydroriboflavin | cytosol | 1.5.1.30, 1.5.1.41 | EKAEDLHP_01553 or (EKAEDLHP_02675 and EKAEDLHP_02676) | -
dihydrofolate reductase | dihydrofolate(2-) + hydron + NADPH(4-) ⇌ NADP(3-) + (6S)-5,6,7,8-tetrahydrofolate(2-) | cytosol | 1.5.1.3 | EKAEDLHP_03810 or EKAEDLHP_00942 | -
2-dehydropantoate 2-reductase | 2-dehydropantoate + hydron + NADPH(4-) → NADP(3-) + (R)-pantoate | cytosol | 1.1.1.169 | EKAEDLHP_00525 or EKAEDLHP_01625 | -
flavin reductase (NAD) | hydron + NADH(2-) + riboflavin → NAD(1-) + 1,5-dihydroriboflavin | cytosol | 1.5.1.36, 1.5.1.41 | EKAEDLHP_01553 | -
7-cyano-7-deazaguanine reductase | 3 hydron + 2 NADPH(4-) + 7-cyano-7-deazaguanine → 2 NADP(3-) + 7-ammoniomethyl-7-deazaguanine | cytosol | 1.7.1.13 | EKAEDLHP_01211 | -
7-deaza-7-carboxyguanine synthase | 5,6,7,8-tetrahydropterin-6-carboxylate + hydron → 7-carboxylato-7-deazaguanine + ammonium | cytosol | 4.3.99.3 | - | -
7-cyano-7-carbaguanine synthase | ATP(4-) + 7-carboxylato-7-deazaguanine + ammonium → ADP(3-) + H2O + hydron + phosphate + 7-cyano-7-deazaguanine | cytosol | 6.3.4.20 | EKAEDLHP_00503 | -
Dihydromonapterin reductase | 7,8-dihydromonapterin + hydron + NADPH(4-) → NADP(3-) + tetrahydromonapterin | cytosol | - | EKAEDLHP_03810 | -
2-succinyl-5-enolpyruvyl-6-hydroxy-3-cyclohexene-1-carboxylate synthase | 2-oxoglutarate(2-) + hydron + isochorismate(2-) → (1R,2S,5S,6S)-2-(3-carboxylatopropanoyl)-5-[(1-carboxylatovinyl)oxy]-6-hydroxycyclohex-3-ene-1-carboxylate + CO2 | cytosol | 2.2.1.9 | EKAEDLHP_03150 | -
2-succinyl-6-hydroxy-2,4-cyclohexadiene 1-carboxylate synthase | (1R,2S,5S,6S)-2-(3-carboxylatopropanoyl)-5-[(1-carboxylatovinyl)oxy]-6-hydroxycyclohex-3-ene-1-carboxylate → (1R,6R)-2-(3-carboxylatopropanoyl)-6-hydroxycyclohexa-2,4-diene-1-carboxylate + pyruvate | cytosol | 4.2.99.20 | EKAEDLHP_03151 | -
O-succinylbenzoate-CoA synthase | (1R,6R)-2-(3-carboxylatopropanoyl)-6-hydroxycyclohexa-2,4-diene-1-carboxylate → H2O + 2-succinatobenzoate | cytosol | 4.2.1.113 | EKAEDLHP_03153 | -
2-Octaprenyl-3-methyl-6-methoxy-1,4-benzoquinol hydroxylase (NADPHl) | 5-methoxy-2-methyl-3-octaprenylhydroquinone + hydron + NADPH(4-) + dioxygen → 3-demethylubiquinol-8 + H2O + NADP(3-) | cytosol | - | EKAEDLHP_00251 | -
2-Octaprenylphenol hydroxylase (NADPH) | 2-octaprenylphenol + hydron + NADPH(4-) + dioxygen → 3-(all-trans-octaprenyl)benzene-1,2-diol + H2O + NADP(3-) | cytosol | - | EKAEDLHP_02529 | -
alanine transaminase | L-alanine + pyridoxal 5'-phosphate(2-) → pyridoxamine 5'-phosphate(1-) + pyruvate | cytosol | - | EKAEDLHP_00045 or EKAEDLHP_02866 | -
pyridoxamine 5'-phosphate oxidase | H2O + dioxygen + pyridoxamine 5'-phosphate(1-) → hydrogen peroxide + ammonium + pyridoxal 5'-phosphate(2-) | cytosol | 1.4.3.5 | EKAEDLHP_03776 | -
D-alanine transaminase | D-alanine + pyridoxal 5'-phosphate(2-) → pyridoxamine 5'-phosphate(1-) + pyruvate | cytosol | - | EKAEDLHP_02866 or EKAEDLHP_00045 | -
hypothetical enyme | H2O + pyridoxamine 5'-phosphate(1-) → phosphate + pyridoxaminium(1+) | cytosol | 3.1.3.74 | - | -
Pyridoxal 5-phosphate phosphatase | H2O + pyridoxal 5'-phosphate(2-) → phosphate + pyridoxal | cytosol | 3.1.3.74 | EKAEDLHP_00501 or EKAEDLHP_01569 or EKAEDLHP_00152 or EKAEDLHP_00242 | -
O-Phospho-4-hydroxy-L-threonine:2-oxoglutarate aminotransferase | L-glutamate(1-) + (R)-3-hydroxy-2-oxo-4-(phosphonatoooxy)butanoate ⇌ 2-oxoglutarate(2-) + 4-(phosphonatooxy)-L-threonine(2-) | cytosol | 2.6.1.52 | EKAEDLHP_04504 | -
pantothenate kinase | ATP(4-) + (R)-pantothenate → (R)-4'-phosphonatopantothenate(3-) + ADP(3-) + hydron | cytosol | 2.7.1.33 | EKAEDLHP_01409 | -
Pyridoxine 5-phosphate phosphatase | H2O + pyridoxine 5'-phosphate(2-) → phosphate + pyridoxine | cytosol | 3.1.3.74 | EKAEDLHP_00152 | -
pyridoxine kinase | ATP(4-) + pyridoxine → ADP(3-) + hydron + pyridoxine 5'-phosphate(2-) | cytosol | 2.7.1.35 | EKAEDLHP_03013 | -
pyridoxine 5'-phosphate oxidase | dioxygen + pyridoxine 5'-phosphate(2-) → hydrogen peroxide + pyridoxal 5'-phosphate(2-) | cytosol | 1.4.3.5 | EKAEDLHP_03776 | -
nicotinamidase | H2O + nicotinamide → nicotinate + ammonium | cytosol | 3.5.1.19 | EKAEDLHP_03644 | -
nicotinic acid mononucleotide pyrophosphorylase | ATP(4-) + H2O + nicotinate + 5-O-phosphonato-alpha-D-ribofuranosyl diphosphate(5-) → ADP(3-) + nicotinate D-ribonucleotide(2-) + phosphate + diphosphate(3-) | cytosol | 6.3.4.21 | EKAEDLHP_04480 | -
thiazole phosphate synthesis | ATP(4-) + L-cysteine zwitterion + 1-deoxy-D-xylulose 5-phosphate(2-) + L-tyrosine → p-hydroxybenzyl alcohol + 4-methyl-5-(2-phosphonatooxyethyl)thiazole(2-) + L-alanine + adenosine 5'-monophosphate(2-) + CO2 + H2O + hydron + diphosphate(3-) | cytosol | - | EKAEDLHP_02308 | -
triphosphoribosyl-dephospho-CoA synthase | ATP(4-) + 3'-dephospho-CoA(2-) → 2'-(5-triphosphoribosyl)-3'-dephospho-CoA(6-) + adenine | cytosol | 2.4.2.52 | EKAEDLHP_00299 | -
thiamine-phosphate kinase | ATP(4-) + thiamine(1+) monophosphate(2-) → ADP(3-) + thiamine(1+) diphosphate(3-) | cytosol | 2.7.4.16 | EKAEDLHP_00533 | -
thiamin pyrophosphatase | H2O + thiamine(1+) diphosphate(3-) → hydron + phosphate + thiamine(1+) monophosphate(2-) | cytosol | 3.6.1, 3.6.1.-, 3.6.1.15 | EKAEDLHP_04280 | -
riboflavin synthase | 2 6,7-dimethyl-8-(1-D-ribityl)lumazine → 5-amino-6-(D-ribitylamino)uracil + riboflavin | cytosol | 2.5.1.9 | EKAEDLHP_03751 | -
hydroxymethylpyrimidine kinase (ATP) | 4-amino-5-hydroxymethyl-2-methylpyrimidine + ATP(4-) → 4-amino-2-methyl-5-phosphonatooxymethylpyrimidine(2-) + ADP(3-) + hydron | cytosol | 2.7.1.49 | EKAEDLHP_03304 or EKAEDLHP_03013 | -
phosphomethylpyrimidine kinase | 4-amino-2-methyl-5-phosphonatooxymethylpyrimidine(2-) + ATP(4-) → 4-amino-2-methyl-5-diphosphonatooxymethylpyrimidine(3-) + ADP(3-) | cytosol | 2.7.4.7 | EKAEDLHP_03304 | -
2-Methyl-4-amino-5-hydroxymethylpyrimidine diphosphatase | 4-amino-2-methyl-5-diphosphonatooxymethylpyrimidine(3-) + H2O → 4-amino-2-methyl-5-phosphonatooxymethylpyrimidine(2-) + hydron + phosphate | cytosol | - | EKAEDLHP_00501 or EKAEDLHP_04280 | -
isochorismate synthase | chorismate(2-) ⇌ isochorismate(2-) | cytosol | 5.4.4.2 | EKAEDLHP_03149 | -
isochorismatase | H2O + isochorismate(2-) → 2,3-dihydroxy-2,3-dihydrobenzoate + pyruvate | cytosol | 3.3.2.1 | EKAEDLHP_00318 | -
glutamate-1-semialdehyde aminotransferase | (S)-4-amino-5-oxopentanoic acid ⇌ 5-aminolevulinic acid | cytosol | 5.4.3.8 | EKAEDLHP_00840 | -
porphobilinogen synthase | 2 5-aminolevulinic acid → 2 H2O + hydron + porphobilinogen(1-) | cytosol | 4.2.1.24 | EKAEDLHP_00580 | -
hydroxymethylbilane synthase | H2O + 4 porphobilinogen(1-) → preuroporphyrinogen(8-) + 4 ammonium | cytosol | 2.5.1.61, 4.3.1.8 | EKAEDLHP_01594 | -
uroporphyrinogen-III synthase | preuroporphyrinogen(8-) → H2O + uroporphyrinogen III(8-) | cytosol | 4.2.1.75 | EKAEDLHP_01595 | -
uroporphyrinogen methyltransferase | 2 (S)-S-adenosyl-L-methionine + uroporphyrinogen III(8-) → 2 S-adenosyl-L-homocysteine zwitterion + precorrin-2(7-) + hydron | cytosol | 2.1.1.107 | EKAEDLHP_02061 | -
4-amino-4-deoxychorismate synthase | chorismate(2-) + L-glutamine → 4-amino-4-deoxychorismate(1-) + L-glutamate(1-) | cytosol | 2.6.1.85 | EKAEDLHP_03607 and EKAEDLHP_02069 | -
4-aminobenzoate synthase | 4-amino-4-deoxychorismate(1-) → 4-aminobenzoate + hydron + pyruvate | cytosol | 4.1.3.38 | EKAEDLHP_04318 or EKAEDLHP_01337 | -
dihydropteroate synthase | 4-aminobenzoate + (2-amino-4-hydroxy-7,8-dihydropteridin-6-yl)methyl diphosphate(3-) → 7,8-dihydropteroate + diphosphate(3-) | cytosol | 2.5.1.15 | EKAEDLHP_02232 | -
dihydrofolate synthase | ATP(4-) + 7,8-dihydropteroate + L-glutamate(1-) → ADP(3-) + dihydrofolate(2-) + hydron + phosphate | cytosol | 6.3.2.12, 6.3.2.17 | EKAEDLHP_03103 | -
p-aminobenzoyl-glutamate hydrolase | N-(4-aminobenzoyl)-L-glutamate + H2O ⇌ 4-aminobenzoate + L-glutamate(1-) | cytosol | - | EKAEDLHP_04091 and EKAEDLHP_04090 | -
gamma-glutamylcysteine synthetase | ATP(4-) + L-cysteine zwitterion + L-glutamate(1-) → ADP(3-) + L-gamma-glutamyl-L-cysteinate(1-) + hydron + phosphate | cytosol | 6.3.2.2 | EKAEDLHP_02758 | -
glutathione synthetase | ATP(4-) + L-gamma-glutamyl-L-cysteinate(1-) + glycine → ADP(3-) + glutathionate(1-) + hydron + phosphate | cytosol | 6.3.2.3 | EKAEDLHP_02485 | -
nicotinamide-nucleotide amidase | H2O + NMN(-) → ammonium + nicotinate D-ribonucleotide(2-) | cytosol | 3.5.1.42 | EKAEDLHP_02745 | -
NAD synthase (nh3) | ATP(4-) + deamido-NAD(2-) + ammonium → adenosine 5'-monophosphate(2-) + hydron + NAD(1-) + diphosphate(3-) | cytosol | 6.3.1.5, 6.3.5.1 | EKAEDLHP_03672 | -
1-Deoxy-D-xylulose kinase | ATP(4-) + 1-deoxy-D-xylulose → ADP(3-) + 1-deoxy-D-xylulose 5-phosphate(2-) + hydron | cytosol | 2.7.1 | EKAEDLHP_01858 | -
3-methyl-2-oxobutanoate hydroxymethyltransferase | 3-methyl-2-oxobutanoate + H2O + (6R)-5,10-methylenetetrahydrofolate(2-) → 2-dehydropantoate + (6S)-5,6,7,8-tetrahydrofolate(2-) | cytosol | 2.1.2.11 | EKAEDLHP_00860 | -
thiamine kinase | ATP(4-) + thiamine(1+) → ADP(3-) + hydron + thiamine(1+) monophosphate(2-) | cytosol | 2.7.1.89 | EKAEDLHP_04308 | -
Chorismate pyruvate lyase | chorismate(2-) → 4-hydroxybenzoate + pyruvate | cytosol | 4.1.3.40 | EKAEDLHP_01337 or EKAEDLHP_04318 | -
L-aspartate oxidase | L-aspartate(1-) + ubiquinone-8 → hydron + iminoaspartate + ubiquinol-8 | cytosol | - | EKAEDLHP_02843 | -
quinolinate synthase | glycerone phosphate(2-) + iminoaspartate → 2 H2O + phosphate + quinolinate(2-) | cytosol | 2.5.1.72 | EKAEDLHP_00168 | -
L-aspartate oxidase | L-aspartate(1-) + fumarate(2-) → hydron + iminoaspartate + succinate(2-) | cytosol | 1.5.99 | EKAEDLHP_02843 | -
L-aspartate oxidase | L-aspartate(1-) + menaquinone-8 → hydron + iminoaspartate + menaquinol-8 | cytosol | - | EKAEDLHP_02843 | -
L-aspartate oxidase | L-aspartate(1-) + dioxygen → hydrogen peroxide + hydron + iminoaspartate | cytosol | 1.4.3.16 | EKAEDLHP_02843 | -
2,3-dihydroxybenzoylserine hydrolase | N-(2,3-dihydroxybenzoyl)-L-serinate + H2O → 2,3-dihydroxybenzoate + L-serine | cytosol | - | - | -
NMN nucleosidase | H2O + NMN(-) → hydron + nicotinamide + D-ribofuranose 5-phosphate(2-) | cytosol | 3.2.2.14 | - | -
adenosylmethionine-8-amino-7-oxononanoate transaminase | (8S)-8-amino-7-oxononanoic acid zwitterion + (S)-S-adenosyl-L-methionine ⇌ S-adenosyl-4-methylthio-2-oxobutanoate + (7R,8S)-7,8-diammoniononanoate | cytosol | 2.6.1.62 | EKAEDLHP_00144 | -
dethiobiotin synthase | ATP(4-) + CO2 + (7R,8S)-7,8-diammoniononanoate → ADP(3-) + (4R,5S)-dethiobiotin(1-) + 3 hydron + phosphate | cytosol | 6.3.3.3 | EKAEDLHP_00140 | -
glutathione hydralase (periplasmic) | glutathionate(1-) + H2O → L-cysteinylglycine zwitterion + L-glutamate(1-) | periplasm | 3.4.19, 3.4.19.13 | EKAEDLHP_01981 | -
Malonyl-CoA methyltransferase | (S)-S-adenosyl-L-methionine + malonyl-CoA(5-) → S-adenosyl-L-homocysteine zwitterion + malonyl-CoA methyl ester(4-) | cytosol | - | EKAEDLHP_00141 | -
tyrosine lyase | (S)-S-adenosyl-L-methionine + NADPH(4-) + L-tyrosine → p-cresol + 5'-deoxyadenosine + dehydroglycinate + hydron + L-methionine + NADP(3-) | cytosol | 4.1.99.19 | EKAEDLHP_01393 | -
carboxy-S-adenosyl-L-methionine synthase | (S)-S-adenosyl-L-methionine + prephenate(2-) → S-adenosyl-S-carboxymethyl-L-homocysteine dizwitterion + H2O + keto-phenylpyruvate | cytosol | - | EKAEDLHP_03546 | -
4-Hydroxy-L-threonine kinase | 4-hydroxy-L-threonine + ATP(4-) → ADP(3-) + hydron + 4-(phosphonatooxy)-L-threonine(2-) | cytosol | 2.7.1 | EKAEDLHP_00988 | -
GTP cyclohydrolase II (25drapp) | GTP(4-) + 3 H2O → 2,5-diamino-6-(1-D-ribosylamino)pyrimidin-4(3H)-one 5'-phosphate(2-) + formate + 2 hydron + diphosphate(3-) | cytosol | 3.5.4.25 | EKAEDLHP_04152 | -
GTP diphosphokinase | ATP(4-) + GTP(4-) → adenosine 5'-monophosphate(2-) + guanosine 3'-diphosphate 5'-triphosphate(7-) + hydron | cytosol | 2.7.6.5 | EKAEDLHP_02663 | -
guanosine 3'-diphosphate 5'-triphosphate 3'-diphosphatase | guanosine 3'-diphosphate 5'-triphosphate(7-) + H2O → GTP(4-) + diphosphate(3-) | cytosol | 3.1.7.2 | EKAEDLHP_01767 | -
GTP cyclohydrolase I | GTP(4-) + H2O → 7,8-dihydroneopterin 3'-triphosphate(4-) + formate + hydron | cytosol | 3.5.4.16 | EKAEDLHP_03253 | -
Dihydroneopterin triphosphate pyrophosphatase | 7,8-dihydroneopterin 3'-triphosphate(4-) + H2O → 7,8-dihydroneopterin 3'-phosphate(2-) + hydron + diphosphate(3-) | cytosol | 3.6.1.67 | EKAEDLHP_03551 or EKAEDLHP_00894 | -
dihydroneopterin triphosphate 2'-epimerase | 7,8-dihydroneopterin 3'-triphosphate(4-) ⇌ 7,8-dihydromonapterin 3-triphosphate(4-) | cytosol | 5.1.99. | EKAEDLHP_03115 | -
6-carboxy-5,6,7,8-tetrahydropterin synthase | 7,8-dihydroneopterin 3'-triphosphate(4-) + H2O → acetaldehyde + 5,6,7,8-tetrahydropterin-6-carboxylate + hydron + triphosphate(4-) | cytosol | 4.1.2.50 | EKAEDLHP_02674 | -
guanosine-3',5'-bis(diphosphate) 3'-diphosphatase | H2O + guanosine 3',5'-bis(diphosphate)(6-) → GDP(3-) + diphosphate(3-) | cytosol | 3.1.7.2 | EKAEDLHP_01767 | -
GDP diphosphokinase | ATP(4-) + GDP(3-) → adenosine 5'-monophosphate(2-) + hydron + guanosine 3',5'-bis(diphosphate)(6-) | cytosol | 2.7.6.5 | EKAEDLHP_02663 or EKAEDLHP_01767 | -